Nucleotide Salvage Pathway in an organism or community that the file does not name
Subsystem of SRR9275274.asm1 (Gibbons-Lab/2021_microbiome_course_data), a genome-scale metabolic model of an organism or community that the file does not name. It holds 120 reactions and 56 genes.
The model file names no subsystems; reactions are grouped by the subsystem or pathway that their identifiers have in BiGG, VMH, KEGG or MetaCyc, so a group may be only a fragment of its pathway.

- 2',3'-Cyclic UMP + H2O -> 3 UMP + H+ in the periplasm. 2',3'-cyclic-nucleotide phosphodiesterase (UMP) (periplasm) (EC 3.1.4.16), encoded by k141_32_34. Rhea 27878, 27879; KEGG R03538; MetaNetX MNXR94723.
- 3 UMP + H2O -> Phosphate + Uridine in the periplasm. 3'-nucleotidase (UMP) (periplasm) (EC 3.1.3.6), encoded by k141_32_34 or k141_49_34. Rhea 27890, 27891; KEGG R01877; MetaNetX MNXR94932.
- 2',3'-Cyclic CMP + H2O -> 3 CMP + H+ in the periplasm. 2',3'-cyclic-nucleotide phosphodiesterase (CMP) (periplasm) (EC 3.1.4.16), encoded by k141_32_34. Rhea 27882, 27883; KEGG R03929; MetaNetX MNXR94724.
- 3 CMP + H2O -> Cytidine + Phosphate in the periplasm. 3'-nucleotidase (CMP) (periplasm) (EC 3.1.3.6), encoded by k141_32_34 or k141_49_34. Rhea 27894, 27895; KEGG R02370; MetaNetX MNXR94934.
- 2',3'-Cyclic AMP + H2O -> 3 AMP + H+ in the periplasm. 2',3'-cyclic-nucleotide phosphodiesterase (AMP) (periplasm) (EC 3.1.4.16), encoded by k141_32_34. Rhea 27886, 27887; KEGG R03537; MetaNetX MNXR94722.
- 3 AMP + H2O -> Adenosine + Phosphate in the periplasm. 3'-nucleotidase (AMP) (periplasm) (EC 3.1.3.6), encoded by k141_32_34 or k141_49_34. Rhea 27898, 27899; KEGG R01562; MetaNetX MNXR94935.
- 2',3'-Cyclic GMP + H2O -> Guanosine 3 phosphate + H+ in the periplasm. 2',3'-cyclic-nucleotide phosphodiesterase (GMP) (periplasm) (EC 3.1.4.16), encoded by k141_32_34. Rhea 27858, 27859; KEGG R05135; MetaNetX MNXR94725.
- Guanosine 3 phosphate + H2O -> Guanosine + Phosphate in the periplasm. 3'-nucleotidase (GMP) (periplasm) (EC 3.1.3.6), encoded by k141_32_34 or k141_49_34. Rhea 27862, 27863; KEGG R02148; MetaNetX MNXR94936.
- AMP + ATP <-> 2 ADP in the cytosol. Adenylate kinase (EC 2.7.4.3), encoded by k141_67_170. Rhea 12973, 12974; KEGG R00127; MetaNetX MNXR95450.
- AMP + GTP <-> ADP + GDP in the cytosol. Adentylate kinase (GTP) (EC 2.7.4.10, 2.7.4.4), encoded by k141_38_29 or k141_67_170. Rhea 29863, 29864; MetaNetX MNXR95452.
- ATP -> CAMP + Diphosphate in the cytosol. Adenylate cyclase (EC 4.6.1.1), no gene assigned. Rhea 15389, 15390; KEGG R00089; MetaNetX MNXR95444.
- CAMP + H2O -> AMP + H+ in the cytosol. 3',5'-cyclic-nucleotide phosphodiesterase (EC 3.1.4.17, 3.1.4.53), encoded by k141_67_154. Rhea 25277, 25278; KEGG R00191; MetaNetX MNXR95886.
- ADPribose + H2O -> AMP + 2 H+ + Alpha-D-Ribose 5-phosphate in the cytosol. ADPribose diphosphatase (EC 3.6.1.13), encoded by k141_99_74. MetaNetX MNXR95480.
- AMP + H2O -> Adenine + Alpha-D-Ribose 5-phosphate in the cytosol. AMP nucleosidase (EC 3.2.2.4), encoded by k141_23_25. MetaNetX MNXR95827.
- Adenine + 5-Phospho-alpha-D-ribose 1-diphosphate -> AMP + Diphosphate in the cytosol. Adenine phosphoribosyltransferase (EC 2.4.2.7, 2.4.2.8), encoded by k141_30_54 or k141_32_112 or k141_67_171. Rhea 16609, 16610; KEGG R00190; MetaNetX MNXR95482.
- Adenosine + Phosphate <-> Adenine + Alpha-D-Ribose 1-phosphate in the cytosol. Purine-nucleoside phosphorylase (Adenosine) (EC 2.4.2.1), encoded by k141_67_276 or k141_89_146. Rhea 27642, 27643; KEGG R01561; MetaNetX MNXR103343.
- Deoxyadenosine + Phosphate <-> 2-Deoxy-D-ribose 1-phosphate + Adenine in the cytosol. Purine-nucleoside phosphorylase (Deoxyadenosine) (EC 2.4.2.1), encoded by k141_67_276 or k141_89_146. Rhea 27742, 27743; KEGG R02557; MetaNetX MNXR103344.
- Deoxyuridine + Phosphate <-> 2-Deoxy-D-ribose 1-phosphate + Uracil in the cytosol. Deoxyuridine phosphorylase (EC 2.4.2.1, 2.4.2.2, 2.4.2.3, 2.4.2.4), encoded by k141_67_276 or k141_89_146. Rhea 22824, 22825; KEGG R02484; MetaNetX MNXR97818.
- Deoxyguanosine + Phosphate <-> 2-Deoxy-D-ribose 1-phosphate + Guanine in the cytosol. Purine-nucleoside phosphorylase (Deoxyguanosine) (EC 2.4.2.1, 2.4.2.4), encoded by k141_67_276 or k141_89_146. Rhea 27738, 27739; KEGG R01969; MetaNetX MNXR103346.
- Deoxyinosine + Phosphate <-> 2-Deoxy-D-ribose 1-phosphate + Hypoxanthine in the cytosol. Purine-nucleoside phosphorylase (Deoxyinosine) (EC 2.4.2.1, 2.4.2.4), encoded by k141_67_276 or k141_89_146. Rhea 27750, 27751; KEGG R02748; MetaNetX MNXR103348.
- Phosphate + Thymidine <-> 2-Deoxy-D-ribose 1-phosphate + Thymine in the cytosol. Thymidine phosphorylase (EC 2.4.2.2, 2.4.2.4), encoded by k141_67_276. Rhea 16037, 16038; KEGG R01570; MetaNetX MNXR104887.
- Hypoxanthine + 5-Phospho-alpha-D-ribose 1-diphosphate -> IMP + Diphosphate in the cytosol. Hypoxanthine phosphoribosyltransferase (Hypoxanthine) (EC 2.4.2.8), encoded by k141_67_171. Rhea 17973, 17974; KEGG R01132; MetaNetX MNXR100752.
- H2O + IMP -> Inosine + Phosphate in the cytosol. 5'-nucleotidase (IMP) (EC 3.1.3.5, 3.1.3.99), encoded by k141_67_26. Rhea 27718, 27719; KEGG R01126; MetaNetX MNXR102030.
- Inosine + Phosphate <-> Hypoxanthine + Alpha-D-Ribose 1-phosphate in the cytosol. Purine-nucleoside phosphorylase (Inosine) (EC 2.4.2.1, 2.4.2.15), encoded by k141_67_276 or k141_89_146. Rhea 27646, 27647; KEGG R01863; MetaNetX MNXR103347.
- Guanosine + Phosphate <-> Guanine + Alpha-D-Ribose 1-phosphate in the cytosol. Purine-nucleoside phosphorylase (Guanosine) (EC 2.4.2.1, 2.4.2.15), encoded by k141_67_276 or k141_89_146. Rhea 13233, 13234; KEGG R02147; MetaNetX MNXR103345.
- Guanine + 5-Phospho-alpha-D-ribose 1-diphosphate -> GMP + Diphosphate in the cytosol. Guanine phosphoribosyltransferase (EC 2.4.2.22, 2.4.2.7, 2.4.2.8), encoded by k141_30_54 or k141_32_112 or k141_67_171. Rhea 25424, 25425; KEGG R01229; MetaNetX MNXR100409.
- ATP + GMP <-> ADP + GDP in the cytosol. Guanylate kinase (GMP:ATP) (EC 2.7.4.8), encoded by k141_38_29. Rhea 20780, 20781; KEGG R00332; MetaNetX MNXR100144.
- GMP + H2O -> Guanosine + Phosphate in the cytosol. 5'-nucleotidase (GMP) (EC 3.1.3.5), encoded by k141_32_34 or k141_67_26 or k141_73_39. Rhea 27714, 27715; KEGG R01227; MetaNetX MNXR100381.
- Phosphate + Xanthosine <-> Alpha-D-Ribose 1-phosphate + Xanthine in the cytosol. Purine-nucleoside phosphorylase (Xanthosine) (EC 2.4.2.-, 2.4.2.1), encoded by k141_67_276. Rhea 27638, 27639; KEGG R02297; MetaNetX MNXR103349.
- 5-Phospho-alpha-D-ribose 1-diphosphate + Xanthine -> Diphosphate + Xanthosine 5'-phosphate in the cytosol. Xanthine phosphoribosyltransferase (EC 2.4.2.22, 2.4.2.8), encoded by k141_67_171. Rhea 10800, 10801; KEGG R02142; MetaNetX MNXR105243.
- H2O + Xanthosine 5'-phosphate -> Phosphate + Xanthosine in the cytosol. 5'-nucleotidase (XMP) (EC 3.1.3.5), encoded by k141_32_34 or k141_67_26 or k141_73_39. Rhea 28530, 28531; KEGG R02719; MetaNetX MNXR102029.
- 5,6-dihydrouracil + Nicotinamide adenine dinucleotide <-> H+ + Nicotinamide adenine dinucleotide - reduced + Uracil in the cytosol. Dihydrouracil dehydrogenase (NAD) (EC 1.3.1.1), encoded by k141_67_226. Rhea 20189, 20190; KEGG R00977; MetaNetX MNXR97816.
- 5-Phospho-alpha-D-ribose 1-diphosphate + Uracil -> Diphosphate + UMP in the cytosol. Uracil phosphoribosyltransferase (EC 2.4.2.9), encoded by k141_67_171 or k141_99_40. Rhea 13017, 13018; KEGG R00966; MetaNetX MNXR105142.
- H2O + UMP -> Phosphate + Uridine in the cytosol. 5'-nucleotidase (UMP) (EC 3.1.3.5), encoded by k141_67_26 or k141_73_39. Rhea 29359, 29360; KEGG R00963; MetaNetX MNXR102032.
- ATP + Uridine -> ADP + H+ + UMP in the cytosol. Uridine kinase  ATPUridine (EC 2.7.1.213, 2.7.1.48), encoded by k141_28_83 or k141_99_114. Rhea 16825, 16826; KEGG R00964; MetaNetX MNXR105162.
- ATP + UMP <-> ADP + UDP in the cytosol. UMP kinase (EC 2.7.4.14, 2.7.4.22, 2.7.4.4), encoded by k141_38_99 or k141_46_54 or k141_67_223 or (k141_38_99 and k141_46_54). Rhea 24400, 24401; KEGG R00158; MetaNetX MNXR105118.
- GTP + Uridine -> GDP + H+ + UMP in the cytosol. Uridine kinase (GTP:Uridine) (EC 2.7.1.48), encoded by k141_28_83 or k141_99_114. Rhea 27650, 27651; KEGG R00968; MetaNetX MNXR105163.
- 2 ATP + H+ -> P1,P4-Bis(5'-adenosyl) tetraphosphate + Diphosphate in the cytosol. Ap4A synthetase (EC 2.7.7), encoded by k141_38_128 or k141_51_188. Rhea 34935, 34936; MetaNetX MNXR95858.
- P1,P4-Bis(5'-adenosyl) tetraphosphate + H2O -> 2 ADP + 2 H+ in the cytosol. Ap4A hydrolase (EC 3.6.1.41), no gene assigned. Rhea 24252, 24253; KEGG R00125; MetaNetX MNXR95856.
- ATP + H2O + H+ -> ITP + Ammonium in the cytosol. ATP amine hydrolysis (spontaneous) (EC 3.5.4.17, 3.5.4.18), spontaneous (no gene). Rhea 13037, 13038; KEGG R00088; MetaNetX MNXR96130.
- AMP + ITP <-> ADP + IDP in the cytosol. Adentylate kinase (ITP), encoded by k141_67_170. Rhea 29867, 29868; MetaNetX MNXR95453.
- H2O + ITP -> H+ + IDP + Phosphate in the cytosol. Nucleoside-triphosphatase (ITP) (EC 3.6.1.5), encoded by k141_46_56. Rhea 28330, 28331; KEGG R00719; MetaNetX MNXR100892.
- H2O + ITP -> H+ + IMP + Diphosphate in the cytosol. Nucleoside triphosphate pyrophosphorylase (itp) (EC 3.6.1.-, 3.6.1.8, 3.6.1.9), encoded by k141_15_55 or k141_28_170. Rhea 29399, 29400; KEGG R00720; MetaNetX MNXR102056.
- Cytosine + H2O + H+ -> Ammonium + Uracil in the cytosol. Cytosine deaminase (EC 3.5.4.1), encoded by k141_46_35. Rhea 20605, 20606; KEGG R00974; MetaNetX MNXR96927.
- ATP + CMP <-> ADP + CDP in the cytosol. Cytidylate kinase (CMP) (EC 2.7.4.14, 2.7.4.25), encoded by k141_38_99 or k141_67_223. Rhea 11600, 11601; KEGG R00512; MetaNetX MNXR97047.
- ATP + CDP <-> ADP + CTP in the cytosol. Nucleoside-diphosphate kinase (ATP:CDP) (EC 2.7.4.6), encoded by k141_67_170. Rhea 25237, 25238; KEGG R00570; MetaNetX MNXR101936.
- CTP + H2O -> CDP + H+ + Phosphate in the cytosol. Nucleoside-triphosphatase (CTP) (EC 3.6.1.15, 3.6.1.5), encoded by k141_15_55 or k141_46_56. Rhea 29387, 29388; KEGG R00569; MetaNetX MNXR102045.
- CDP + H+ + Phosphoenolpyruvate -> CTP + Pyruvate in the cytosol. Pyruvate kinase(4) (EC 2.7.1.40), encoded by k141_99_24. KEGG R00572; MetaNetX MNXR103373.
- CTP + H2O -> CMP + H+ + Diphosphate in the cytosol. Nucleoside triphosphate pyrophosphorylase (ctp) (EC 3.6.1.65, 3.6.1.8, 3.6.1.9), encoded by k141_28_170 or k141_49_52. Rhea 27762, 27763; KEGG R00515; MetaNetX MNXR102053.
- CTP + Reduced thioredoxin -> DCTP + H2O + Oxidized thioredoxin in the cytosol. Ribonucleoside triphosphate reductase  CTP (EC 1.17.4.2), encoded by k141_23_185 or k141_23_186 or k141_46_30. KEGG R02022; MetaNetX MNXR104076.
- DCTP + H2O + H+ -> DUTP + Ammonium in the cytosol. DCTP deaminase (EC 3.5.4.13), encoded by k141_67_206. Rhea 22680, 22681; KEGG R02325; MetaNetX MNXR97201.
- DUTP + H2O -> DUMP + H+ + Diphosphate in the cytosol. DUTP diphosphatase (EC 3.6.1.-, 3.6.1.23, 3.6.1.9), encoded by k141_19_115 or k141_28_170. Rhea 10248, 10249; KEGG R02100; MetaNetX MNXR97822.
- DUMP + H2O -> Deoxyuridine + Phosphate in the cytosol. 5'-nucleotidase (dUMP) (EC 3.1.3.5, 3.1.3.89), encoded by k141_67_26 or k141_73_39. Rhea 29355, 29356; KEGG R02102; MetaNetX MNXR102028.
- ATP + Deoxyuridine -> ADP + DUMP + H+ in the cytosol. Deoxyuridine kinase (ATP:Deoxyuridine) (EC 2.7.1.145, 2.7.1.21), encoded by k141_86_38. Rhea 28206, 28207; KEGG R02099; MetaNetX MNXR97817.
- DUMP + 5,10-Methylenetetrahydrofolate -> 7,8-Dihydrofolate + DTMP in the cytosol. Thymidylate synthase (EC 2.1.1.45), encoded by k141_38_85. Rhea 12104, 12105; KEGG R02101; MetaNetX MNXR104889.
- ATP + DTMP <-> ADP + DTDP in the cytosol. DTMP kinase (EC 2.7.4.12, 2.7.4.13, 2.7.4.9), no gene assigned. Rhea 13517, 13518; KEGG R02094; MetaNetX MNXR97804.
- ATP + DTDP <-> ADP + DTTP in the cytosol. Nucleoside-diphosphate kinase (ATP:dTDP) (EC 2.7.4.6), encoded by k141_67_170. Rhea 27682, 27683; KEGG R02093; MetaNetX MNXR101937.
- DTTP + H2O -> DTMP + H+ + Diphosphate in the cytosol. Nucleoside triphosphate pyrophosphorylase (dttp) (EC 3.6.1.19, 3.6.1.9), encoded by k141_28_170 or k141_89_267. Rhea 28534, 28535; KEGG R11323; MetaNetX MNXR97809.
- DTMP + H2O -> Phosphate + Thymidine in the cytosol. 5'-nucleotidase (dTMP) (EC 3.1.3.35, 3.1.3.5, 3.1.3.89), encoded by k141_67_26 or k141_73_39. Rhea 11080, 11081; KEGG R01569; MetaNetX MNXR102035.
- ATP + Thymidine -> ADP + DTMP + H+ in the cytosol. Thymidine kinase (ATP:thymidine) (EC 2.7.1.145, 2.7.1.21), encoded by k141_86_38. Rhea 19129, 19130; KEGG R01567; MetaNetX MNXR104885.
- ATP + DUMP <-> ADP + DUDP in the cytosol. Uridylate kinase (dUMP) (EC 2.7.4.13, 2.7.4.4, 2.7.4.9), encoded by k141_38_99 or k141_46_54. Rhea 30655, 30656; KEGG R02098; MetaNetX MNXR105160.
- ATP + DUDP <-> ADP + DUTP in the cytosol. Nucleoside-diphosphate kinase (ATP:dUDP) (EC 2.7.4.6), encoded by k141_67_170. Rhea 28582, 28583; KEGG R02331; MetaNetX MNXR101938.
- ATP + DCDP <-> ADP + DCTP in the cytosol. Nucleoside-diphosphate kinase (ATP:dCDP) (EC 2.7.4.6), encoded by k141_67_170. Rhea 27678, 27679; KEGG R02326; MetaNetX MNXR101939.
- DCTP + H2O -> DCMP + H+ + Diphosphate in the cytosol. Nucleoside triphosphate pyrophosphorylase (dctp) (EC 3.6.1.12, 3.6.1.65, 3.6.1.9), encoded by k141_28_170 or k141_49_52. Rhea 22636, 22637; KEGG R01668; MetaNetX MNXR97203.
- ATP + DCMP <-> ADP + DCDP in the cytosol. Cytidylate kinase (dCMP) (EC 2.7.4.13, 2.7.4.14, 2.7.4.25), encoded by k141_38_99. Rhea 25094, 25095; KEGG R01665; MetaNetX MNXR97053.
- DCMP + H2O -> Deoxycytidine + Phosphate in the cytosol. 5'-nucleotidase (dCMP) (EC 3.1.3.5, 3.1.3.89), encoded by k141_67_26 or k141_73_39. Rhea 29363, 29364; KEGG R01664; MetaNetX MNXR102033.
- Deoxycytidine + H2O + H+ -> Deoxyuridine + Ammonium in the cytosol. Deoxycytidine deaminase (EC 3.5.4.5), encoded by k141_67_206. Rhea 13433, 13434; KEGG R02485; MetaNetX MNXR97207.
- CDP + Reduced thioredoxin -> DCDP + H2O + Oxidized thioredoxin in the cytosol. Ribonucleoside-diphosphate reductase (CDP) (EC 1.17.4.1), encoded by k141_46_30 or k141_84_23 or k141_89_77 or (k141_23_185 and k141_46_30) or (k141_23_185 and k141_89_77). KEGG R02024; MetaNetX MNXR104064.
- 2 GTP -> Cyclic diguanosine monophosphate + 2 Diphosphate in the cytosol. Diguanylate cyclase, encoded by k141_19_70 or k141_25_29 or k141_38_58 or k141_89_315 or k141_8_20. MetaNetX MNXR97353.
- GTP + 2 H2O -> GMP + 2 H+ + 2 Phosphate in the cytosol. GTP diphosphohydrolase (EC 3.6.1.5), encoded by k141_67_19. MetaNetX MNXR100458.
- GTP + H2O + H+ -> Ammonium + XTP in the cytosol. GTP amine hydrolysis (spontaneous), spontaneous (no gene). MetaNetX MNXR100459.
- H2O + XTP -> H+ + Diphosphate + Xanthosine 5'-phosphate in the cytosol. Nucleoside triphosphate pyrophosphorylase (xtp) (EC 3.6.1.-, 3.6.1.66), encoded by k141_15_55 or k141_28_170. Rhea 28610, 28611; KEGG R02720; MetaNetX MNXR102051.
- GTP -> 3',5'-Cyclic GMP + Diphosphate in the cytosol. Guanylate cyclase (EC 4.6.1.1, 4.6.1.2), encoded by k141_23_150. Rhea 13665, 13666; KEGG R00434; MetaNetX MNXR100463.
- 3',5'-Cyclic GMP + H2O -> GMP + H+ in the cytosol. 3',5'-cyclic-nucleotide phosphodiesterase (EC 3.1.4.17, 3.1.4.35), encoded by k141_67_154. Rhea 16957, 16958; KEGG R01234; MetaNetX MNXR100078.
- 5-Phosphoguanylyl(3->5)guanosine + H2O -> 2 GMP + H+ in the cytosol. Linear diguanylate phosphodiesterase, no gene assigned. MetaNetX MNXR101036.
- ATP + GDP <-> ADP + GTP in the cytosol. Nucleoside-diphosphate kinase (ATP:GDP) (EC 2.7.4.6), encoded by k141_67_170. Rhea 27686, 27687; KEGG R00330; MetaNetX MNXR96119.
- ATP + UDP <-> ADP + UTP in the cytosol. Nucleoside-diphosphate kinase (ATP:UDP) (EC 2.7.4.6), encoded by k141_67_170. Rhea 25098, 25099; KEGG R00156; MetaNetX MNXR101935.
- H2O + UTP -> H+ + Diphosphate + UMP in the cytosol. Nucleoside triphosphate pyrophosphorylase (utp) (EC 3.6.1.8, 3.6.1.9), encoded by k141_28_170 or k141_89_267. Rhea 29395, 29396; KEGG R00662; MetaNetX MNXR102055.
- Reduced thioredoxin + UTP -> DUTP + H2O + Oxidized thioredoxin in the cytosol. Ribonucleoside triphosphate reductase  UTP (EC 1.17.4.2), encoded by k141_23_185 or k141_23_186 or k141_46_30. KEGG R02023; MetaNetX MNXR104079.
- Flavodoxin (reduced) - obsolete + UTP -> DUTP + Flavodoxin (oxidized) - obsolete + H2O in the cytosol. Ribonucleoside-triphosphate reductase (UTP) (flavodoxin), no gene assigned. MetaNetX MNXR104080.
- ATP + H+ + Nicotinate D-ribonucleotide <-> Deamino-NAD+ + Diphosphate in the cytosol. Nicotinate-nucleotide adenylyltransferase (EC 2.7.7.1, 2.7.7.18), encoded by k141_38_27 or k141_99_74. Rhea 22860, 22861; KEGG R03005; MetaNetX MNXR101978.
- H2O + Xanthosine 5'-phosphate -> Phosphate + Xanthosine in the periplasm. 5'-nucleotidase (XMP) (EC 3.1.3.5), encoded by k141_32_34. Rhea 28530, 28531; KEGG R02719; MetaNetX MNXR102029.
- DIMP C10H12N4O7P + H2O -> Deoxyinosine + Phosphate in the periplasm. 5'-nucleotidase (dIMP) (periplasm), encoded by k141_32_34. Rhea 29383, 29384; MetaNetX MNXR102031.
- DUMP + H2O -> Deoxyuridine + Phosphate in the periplasm. 5'-nucleotidase (dUMP) (EC 3.1.3.5, 3.1.3.89), encoded by k141_32_34. Rhea 29355, 29356; KEGG R02102; MetaNetX MNXR102028.
- H2O + UMP -> Phosphate + Uridine in the periplasm. 5'-nucleotidase (UMP) (EC 3.1.3.5), encoded by k141_32_34 or k141_49_34. Rhea 29359, 29360; KEGG R00963; MetaNetX MNXR102032.
- DCMP + H2O -> Deoxycytidine + Phosphate in the periplasm. 5'-nucleotidase (dCMP) (EC 3.1.3.5, 3.1.3.89), encoded by k141_32_34. Rhea 29363, 29364; KEGG R01664; MetaNetX MNXR102033.
- CMP + H2O -> Cytidine + Phosphate in the cytosol. 5'-nucleotidase (CMP) (EC 3.1.3.5, 3.1.3.91), encoded by k141_67_26 or k141_73_39. Rhea 29367, 29368; KEGG R00511; MetaNetX MNXR102034.
- ATP + Cytidine -> ADP + CMP + H+ in the cytosol. ATP:cytidine 5'-phosphotransferase (EC 2.7.1.213, 2.7.1.48), encoded by k141_28_83 or k141_99_114. Rhea 24674, 24675; KEGG R00513; MetaNetX MNXR97041.
- Cytidine + GTP -> CMP + GDP + H+ in the cytosol. Cytidine kinase (GTP) (EC 2.7.1.213, 2.7.1.48), encoded by k141_28_83 or k141_99_114. Rhea 28162, 28163; KEGG R00517; MetaNetX MNXR97042.
- DTMP + H2O -> Phosphate + Thymidine in the periplasm. 5'-nucleotidase (dTMP) (EC 3.1.3.35, 3.1.3.5, 3.1.3.89), encoded by k141_32_34. Rhea 11080, 11081; KEGG R01569; MetaNetX MNXR102035.
- DAMP + H2O -> Deoxyadenosine + Phosphate in the periplasm. 5'-nucleotidase (dAMP) (EC 3.1.3.5, 3.1.3.89), encoded by k141_32_34. Rhea 29371, 29372; KEGG R02088; MetaNetX MNXR102036.
- AMP + H2O -> Adenosine + Phosphate in the cytosol. 5'-nucleotidase (AMP) (EC 3.1.3.5), encoded by k141_32_34 or k141_67_26 or k141_73_39. Rhea 29375, 29376; KEGG R00183; MetaNetX MNXR102037.
- Adenosine + H2O + H+ -> Inosine + Ammonium in the cytosol. Adenosine deaminase (EC 3.5.4.4), encoded by k141_46_35. Rhea 24408, 24409; KEGG R01560; MetaNetX MNXR95432.
- Adenosine + ATP -> ADP + AMP + H+ in the cytosol. Adenosine kinase (EC 2.7.1.20, 2.7.1.74), encoded by k141_67_170 or k141_99_84. Rhea 20824, 20825; KEGG R00185; MetaNetX MNXR95456.
- DGMP + H2O -> Deoxyguanosine + Phosphate in the periplasm. 5'-nucleotidase (dGMP) (EC 3.1.3.5, 3.1.3.89), encoded by k141_32_34. Rhea 29379, 29380; KEGG R01968; MetaNetX MNXR102038.
- GTP + H2O -> GDP + H+ + Phosphate in the cytosol. Nucleoside-triphosphatase (GTP) (EC 3.6.1.15, 3.6.1.5, 3.6.5.1, 3.6.5.2, 3.6.5.3, 3.6.5.4, 3.6.5.5, 3.6.5.6), encoded by k141_30_204 or k141_38_25 or k141_46_56 or k141_46_64 or k141_67_41 or k141_97_22 or (k141_15_55 and k141_84_5 and k141_97_11 and k141_97_22). Rhea 19669, 19670; KEGG R00335; MetaNetX MNXR102043.
- GTP + H2O -> GMP + H+ + Diphosphate in the cytosol. Nucleoside triphosphate pyrophosphorylase (gtp) (EC 3.6.1.-, 3.6.1.8, 3.6.1.9), encoded by k141_28_170 or k141_99_74. Rhea 29391, 29392; KEGG R00426; MetaNetX MNXR102052.
- ATP + H2O -> AMP + H+ + Diphosphate in the cytosol. Nucleoside triphosphate pyrophosphorylase (atp) (EC 3.6.1.8, 3.6.1.9), encoded by k141_28_170. Rhea 14245, 14246; KEGG R00087; MetaNetX MNXR102054.
- GTP + H2O -> Guanosine + Inorganic triphosphate in the cytosol. Nucleoside triphosphate tripolyhydrolase, encoded by k141_19_116. Rhea 30559, 30560; MetaNetX MNXR102058.
- H+ + Phosphoenolpyruvate + UDP -> Pyruvate + UTP in the cytosol. Pyruvate kinase(2) (EC 2.7.1.40), encoded by k141_99_24. KEGG R00659; MetaNetX MNXR103372.
- GDP + H+ + Phosphoenolpyruvate -> GTP + Pyruvate in the cytosol. Pyruvate kinase(3) (EC 2.7.1.40), encoded by k141_99_24. Rhea 30295, 30296; KEGG R00430; MetaNetX MNXR100460.
- ADP + Reduced thioredoxin -> DADP + H2O + Oxidized thioredoxin in the cytosol. Ribonucleoside-diphosphate reductase (ADP) (EC 1.17.4.1), encoded by k141_46_30 or k141_84_23 or k141_89_77 or (k141_23_185 and k141_46_30) or (k141_23_185 and k141_89_77). KEGG R02017; MetaNetX MNXR104060.
- ATP + DAMP <-> ADP + DADP in the cytosol. Deoxyadenylate kinase (EC 2.7.4.11, 2.7.4.13, 2.7.4.3), encoded by k141_67_170. Rhea 23100, 23101; KEGG R01547; MetaNetX MNXR96117.
- ATP + DADP <-> ADP + DATP in the cytosol. Nucleoside-diphosphate kinase (ATP:dADP) (EC 2.7.4.6), encoded by k141_67_170. Rhea 27674, 27675; KEGG R01137; MetaNetX MNXR101940.
- DATP + H2O + H+ -> DITP(4-) + Ammonium in the cytosol. DATP amine hydrolysis (spontaneous), spontaneous (no gene). MetaNetX MNXR97174.
- DITP(4-) + H2O -> DIDP; 2'-deoxyinosine-5'-diphosphate(3-) + H+ + Phosphate in the cytosol. Nucleoside-triphosphatase (dITP), encoded by k141_15_55. Rhea 30859, 30860; MetaNetX MNXR102040.
- DITP(4-) + H2O -> DIMP C10H12N4O7P + H+ + Diphosphate in the cytosol. Nucleoside triphosphate pyrophosphorylase (ditp) (EC 3.6.1.-, 3.6.1.66), encoded by k141_15_55 or k141_28_170. Rhea 28342, 28343; KEGG R03531; MetaNetX MNXR102050.
- DIMP C10H12N4O7P + H2O -> Deoxyinosine + Phosphate in the cytosol. 5'-nucleotidase (dIMP), no gene assigned. Rhea 29383, 29384; MetaNetX MNXR102031.
- DATP + H2O -> DAMP + H+ + Diphosphate in the cytosol. Nucleoside triphosphate pyrophosphorylase (datp) (EC 3.6.1.19, 3.6.1.9), encoded by k141_28_170. Rhea 28334, 28335; MetaNetX MNXR97173.
- DAMP + H2O -> Deoxyadenosine + Phosphate in the cytosol. 5'-nucleotidase (dAMP) (EC 3.1.3.5, 3.1.3.89), encoded by k141_32_34 or k141_67_26 or k141_73_39. Rhea 29371, 29372; KEGG R02088; MetaNetX MNXR102036.
- Deoxyadenosine + H2O + H+ -> Deoxyinosine + Ammonium in the cytosol. Deoxyadenosine deaminase (EC 3.5.4.4), encoded by k141_46_35. Rhea 28190, 28191; KEGG R02556; MetaNetX MNXR97076.
- GDP + Reduced thioredoxin -> DGDP + H2O + Oxidized thioredoxin in the cytosol. Ribonucleoside-diphosphate reductase (GDP) (EC 1.17.4.1), encoded by k141_46_30 or k141_84_23 or k141_89_77 or (k141_23_185 and k141_46_30) or (k141_23_185 and k141_89_77). KEGG R02019; MetaNetX MNXR104062.
- ATP + DGMP <-> ADP + DGDP in the cytosol. Deoxyguanylate kinase (dGMP:ATP) (EC 2.7.4.12, 2.7.4.13, 2.7.4.8), encoded by k141_38_29. Rhea 12697, 12698; KEGG R02090; MetaNetX MNXR97320.
- ATP + DGDP <-> ADP + DGTP in the cytosol. Nucleoside-diphosphate kinase (ATP:dGDP) (EC 2.7.4.6), encoded by k141_67_170. Rhea 27690, 27691; KEGG R01857; MetaNetX MNXR96118.
- DGTP + H2O -> DGMP + H+ + Diphosphate in the cytosol. Nucleoside triphosphate pyrophosphorylase (dgtp) (EC 3.6.1.-, 3.6.1.19, 3.6.1.9), encoded by k141_28_170 or k141_99_74. Rhea 28362, 28363; KEGG R01855; MetaNetX MNXR102049.
- DGMP + H2O -> Deoxyguanosine + Phosphate in the cytosol. 5'-nucleotidase (dGMP) (EC 3.1.3.5, 3.1.3.89), encoded by k141_32_34 or k141_67_26 or k141_73_39. Rhea 29379, 29380; KEGG R01968; MetaNetX MNXR102038.
- DGTP + H2O -> Deoxyguanosine + Inorganic triphosphate in the cytosol. Nucleoside triphosphate tripolyhydrolase (EC 3.1.5.1), encoded by k141_19_116. Rhea 15193, 15194; KEGG R01856; MetaNetX MNXR102057.
- Reduced thioredoxin + UDP -> DUDP + H2O + Oxidized thioredoxin in the cytosol. Ribonucleoside-diphosphate reductase (UDP) (EC 1.17.4.1), encoded by k141_46_30 or k141_84_23 or k141_89_77 or (k141_23_185 and k141_46_30) or (k141_23_185 and k141_89_77). KEGG R02018; MetaNetX MNXR104066.
- ATP + Reduced thioredoxin -> DATP + H2O + Oxidized thioredoxin in the cytosol. Ribonucleoside triphosphate reductase  ATP (EC 1.17.4.2), encoded by k141_23_185 or k141_23_186 or k141_46_30. KEGG R02014; MetaNetX MNXR104070.
- GTP + Reduced thioredoxin -> DGTP + H2O + Oxidized thioredoxin in the cytosol. Ribonucleoside triphosphate reductase  GTP (EC 1.17.4.2), encoded by k141_23_185 or k141_23_186 or k141_46_30. KEGG R02020; MetaNetX MNXR104073.